Glycerophospholipid metabolism - Xanthomonas sp. GW
KEGG pathway xag00564
Organism: Xanthomonas sp. GW (Prokaryotes > Bacteria > other Gammaproteobacteria > Xanthomonas)
Projected from a reference pathway through KEGG orthologs, so not all of it need apply to this organism.
Class: Metabolism > Lipid metabolism

[Reactions]
  1,2-Diacyl-sn-glycerol => Phosphatidate. ATP + 1,2-Diacyl-sn-glycerol <=> ADP + Phosphatidate (R02240, EC 2.7.1.107). Catalysed by diacylglycerol kinase (ATP): HEP73_03495.
  Phosphatidylcholine => Choline phosphate + 1,2-Diacyl-sn-glycerol. Phosphatidylcholine + H2O <=> 1,2-Diacyl-sn-glycerol + Choline phosphate (R01312, EC 3.1.4.3). Catalysed by phospholipase C: HEP73_01077.
  sn-Glycerol 3-phosphate <=> Glycerone phosphate. sn-Glycerol 3-phosphate + NAD+ <=> Glycerone phosphate + NADH + H+ (R00842, EC 1.1.1.94). Catalysed by glycerol-3-phosphate dehydrogenase (NAD(P)+): HEP73_00261.
  1-Acyl-sn-glycerol 3-phosphate => Phosphatidate. Phosphatidate + CoA <=> 1-Acyl-sn-glycerol 3-phosphate + Acyl-CoA (R02241, EC 2.3.1.51). Catalysed by 1-acyl-sn-glycerol-3-phosphate acyltransferase: HEP73_04216.
  sn-Glycerol 3-phosphate <=> Glycerone phosphate. sn-Glycerol 3-phosphate + NADP+ <=> Glycerone phosphate + NADPH + H+ (R00844, EC 1.1.1.94). Catalysed by glycerol-3-phosphate dehydrogenase (NAD(P)+): HEP73_00261.
  sn-Glycerol 3-phosphate <=> Glycerone phosphate. sn-Glycerol 3-phosphate + FAD <=> Glycerone phosphate + FADH2 (R00848, EC 1.1.5.3). Catalysed by glycerol-3-phosphate dehydrogenase: HEP73_04058.
  sn-Glycerol 3-phosphate => 1-Acyl-sn-glycerol 3-phosphate. sn-Glycerol 3-phosphate + Acyl-CoA <=> 1-Acyl-sn-glycerol 3-phosphate + CoA (R00851, EC 2.3.1.15). Catalysed by glycerol-3-phosphate O-acyltransferase: HEP73_04343.
  Phosphatidylethanolamine => Ethanolamine phosphate + 1,2-Diacyl-sn-glycerol. Phosphatidylethanolamine + H2O <=> 1,2-Diacyl-sn-glycerol + Ethanolamine phosphate (R02052, EC 3.1.4.3). Catalysed by phospholipase C: HEP73_01077.
  Phosphatidylglycerol => 1,2-Diacyl-sn-glycerol + 1,2-Diacyl-sn-glycerol. Phosphatidylglycerol + H2O <=> 1,2-Diacyl-sn-glycerol + sn-Glycerol 3-phosphate (R02027, EC 3.1.4.3). Catalysed by phospholipase C: HEP73_01077.

[Modules complete in this genome]
  Phosphatidylethanolamine (PE) biosynthesis, PA => PS => PE (M00093)
